Pathway: Metabolic pathways - Mycolicibacterium vaccae (part 2 of 10)
KEGG pathway mvq01100
Organism: Mycolicibacterium vaccae (Prokaryotes > Bacteria > Actinomycetota > Mycolicibacterium)
Genes are placed on KEGG's reference pathway by orthology. The organism may not use every step.

Pentose phosphate pathway (Pentose phosphate cycle) (module M00004, complete in this genome)
5. From the product of step 3: D-Ribulose 5-phosphate <=> D-Ribose 5-phosphate. D-Ribose 5-phosphate <=> D-Ribulose 5-phosphate (R01056, EC 5.3.1.6). Catalysed by ribose 5-phosphate isomerase B: MYVA_3226, rpiB (MYVA_3852).
6. D-Ribose 5-phosphate + D-Xylulose 5-phosphate <=> Sedoheptulose 7-phosphate + D-Glyceraldehyde 3-phosphate. Sedoheptulose 7-phosphate + D-Glyceraldehyde 3-phosphate <=> D-Ribose 5-phosphate + D-Xylulose 5-phosphate (R01641, EC 2.2.1.1). Catalysed by transketolase: MYVA_0338, MYVA_0339, MYVA_2620.
7. Sedoheptulose 7-phosphate + D-Glyceraldehyde 3-phosphate <=> D-Erythrose 4-phosphate + D-Fructose 6-phosphate (R08575, EC 2.2.1.2). Catalysed by transaldolase: MYVA_2619.
8. D-Erythrose 4-phosphate + D-Xylulose 5-phosphate <=> D-Fructose 6-phosphate + D-Glyceraldehyde 3-phosphate. D-Fructose 6-phosphate + D-Glyceraldehyde 3-phosphate <=> D-Erythrose 4-phosphate + D-Xylulose 5-phosphate (R01067, EC 2.2.1.1). Catalysed by transketolase: MYVA_0338, MYVA_0339, MYVA_2620.
9. D-Fructose 6-phosphate <=> alpha-D-Glucose 6-phosphate. alpha-D-Glucose 6-phosphate <=> D-Fructose 6-phosphate (R13199, EC 5.3.1.9). Catalysed by glucose-6-phosphate isomerase: pgi (MYVA_4712).
10. alpha-D-Glucose 6-phosphate <=> beta-D-Glucose 6-phosphate (R02739, EC 5.3.1.9). Catalysed by glucose-6-phosphate isomerase: pgi.

Valine/isoleucine biosynthesis, pyruvate => valine / 2-oxobutanoate => isoleucine (module M00019, complete in this genome)
1. Pyruvate <=> (S)-2-Acetolactate. (S)-2-Acetolactate + CO2 <=> 2 Pyruvate (R00226, EC 2.2.1.6). Catalysed by acetolactate synthase I/II/III large subunit: MYVA_0157, MYVA_2010; acetolactate synthase I/III small subunit: ilvH (MYVA_2011).
2. (S)-2-Acetolactate <=> 3-Hydroxy-3-methyl-2-oxobutanoic acid (R05071, EC 1.1.1.86). Catalysed by ketol-acid reductoisomerase: MYVA_2012.
3. 3-Hydroxy-3-methyl-2-oxobutanoic acid => (R)-2,3-Dihydroxy-3-methylbutanoate. (R)-2,3-Dihydroxy-3-methylbutanoate + NADP+ <=> 3-Hydroxy-3-methyl-2-oxobutanoic acid + NADPH + H+ (R04440, EC 1.1.1.86). Catalysed by ketol-acid reductoisomerase: MYVA_2012.
- Alternative to steps 2-3: (S)-2-Acetolactate => (R)-2,3-Dihydroxy-3-methylbutanoate. (R)-2,3-Dihydroxy-3-methylbutanoate + NADP+ <=> (S)-2-Acetolactate + NADPH + H+ (R04439, EC 1.1.1.86). Catalysed by ketol-acid reductoisomerase: MYVA_2012.
4. (R)-2,3-Dihydroxy-3-methylbutanoate <=> 3-Methyl-2-oxobutanoic acid. (R)-2,3-Dihydroxy-3-methylbutanoate <=> 3-Methyl-2-oxobutanoic acid + H2O (R04441, EC 4.2.1.9). Catalysed by dihydroxy-acid dehydratase: MYVA_0168, MYVA_0948, ilvD (MYVA_4465).
5. 3-Methyl-2-oxobutanoic acid <=> L-Valine. L-Valine + 2-Oxoglutarate <=> 3-Methyl-2-oxobutanoic acid + L-Glutamate (R01214, EC 2.6.1.42). Catalysed by branched-chain amino acid aminotransferase: MYVA_3521.
6. New starting compound: 2-Oxobutanoate <=> (S)-2-Aceto-2-hydroxybutanoate. Pyruvate + 2-Oxobutanoate <=> (S)-2-Aceto-2-hydroxybutanoate + CO2 (R08648, EC 2.2.1.6). Catalysed by acetolactate synthase I/II/III large subunit: MYVA_0157, MYVA_2010; acetolactate synthase I/III small subunit: ilvH.
7. (S)-2-Aceto-2-hydroxybutanoate <=> (R)-3-Hydroxy-3-methyl-2-oxopentanoate (R05069, EC 1.1.1.86). Catalysed by ketol-acid reductoisomerase: MYVA_2012.
8. (R)-3-Hydroxy-3-methyl-2-oxopentanoate => (R)-2,3-Dihydroxy-3-methylpentanoate. (R)-2,3-Dihydroxy-3-methylpentanoate + NADP+ <=> (R)-3-Hydroxy-3-methyl-2-oxopentanoate + NADPH + H+ (R05068, EC 1.1.1.86). Catalysed by ketol-acid reductoisomerase: MYVA_2012.
9. (R)-2,3-Dihydroxy-3-methylpentanoate <=> (S)-3-Methyl-2-oxopentanoic acid. (R)-2,3-Dihydroxy-3-methylpentanoate <=> (S)-3-Methyl-2-oxopentanoic acid + H2O (R05070, EC 4.2.1.9). Catalysed by dihydroxy-acid dehydratase: MYVA_0168, MYVA_0948, ilvD.
10. (S)-3-Methyl-2-oxopentanoic acid <=> L-Isoleucine. L-Isoleucine + 2-Oxoglutarate <=> (S)-3-Methyl-2-oxopentanoic acid + L-Glutamate (R02199, EC 2.6.1.42). Catalysed by branched-chain amino acid aminotransferase: MYVA_3521.

Glycolysis (Embden-Meyerhof pathway), glucose => pyruvate (module M00001, complete in this genome)
1. alpha-D-Glucose <=> alpha-D-Glucose 6-phosphate. ATP + alpha-D-Glucose <=> ADP + alpha-D-Glucose 6-phosphate (R01786, EC 2.7.1.2). Catalysed by glucokinase: MYVA_1063. Alternatively: Polyphosphate + alpha-D-Glucose <=> Polyphosphate + alpha-D-Glucose 6-phosphate (R02189, EC 2.7.1.63). Catalysed by polyphosphate glucokinase: MYVA_2337.
2. alpha-D-Glucose 6-phosphate <=> D-Fructose 6-phosphate. Reaction R13199 (pgi), as in step 9 of module M00004.
3. D-Fructose 6-phosphate <=> D-Fructose 1,6-bisphosphate. ATP + D-Fructose 6-phosphate <=> ADP + D-Fructose 1,6-bisphosphate (R00756, EC 2.7.1.11). Catalysed by ATP-dependent phosphofructokinase / diphosphate-dependent phosphofructokinase: MYVA_2002.
4. D-Fructose 1,6-bisphosphate <=> Glycerone phosphate + D-Glyceraldehyde 3-phosphate (R01068, EC 4.1.2.13). Catalysed by fructose-bisphosphate aldolase, class I: MYVA_2767; fructose-bisphosphate aldolase, class II: fbaA (MYVA_0507).
5. Glycerone phosphate <=> D-Glyceraldehyde 3-phosphate. D-Glyceraldehyde 3-phosphate <=> Glycerone phosphate (R01015, EC 5.3.1.1). Catalysed by triosephosphate isomerase (TIM): tpiA (MYVA_2610).
6. D-Glyceraldehyde 3-phosphate <=> 3-Phospho-D-glyceroyl phosphate. D-Glyceraldehyde 3-phosphate + Orthophosphate + NAD+ <=> 3-Phospho-D-glyceroyl phosphate + NADH + H+ (R01061, EC 1.2.1.12). Catalysed by glyceraldehyde 3-phosphate dehydrogenase (phosphorylating): gap (MYVA_2608).
7. 3-Phospho-D-glyceroyl phosphate <=> 3-Phospho-D-glycerate. ATP + 3-Phospho-D-glycerate <=> ADP + 3-Phospho-D-glyceroyl phosphate (R01512, EC 2.7.2.3). Catalysed by phosphoglycerate kinase: pgk (MYVA_2609).
8. 3-Phospho-D-glycerate <=> 2-Phospho-D-glycerate. 2-Phospho-D-glycerate <=> 3-Phospho-D-glycerate (R01518, EC 5.4.2.11). Catalysed by 2,3-bisphosphoglycerate-dependent phosphoglycerate mutase: MYVA_0660; 2,3-bisphosphoglycerate-dependent phosphoglycerate mutase: gpm (MYVA_5829).
9. 2-Phospho-D-glycerate <=> Phosphoenolpyruvate. 2-Phospho-D-glycerate <=> Phosphoenolpyruvate + H2O (R00658, EC 4.2.1.11). Catalysed by enolase 1/2/3: eno (MYVA_4597).
10. Phosphoenolpyruvate <=> Pyruvate. ATP + Pyruvate <=> ADP + Phosphoenolpyruvate (R00200, EC 2.7.1.40). Catalysed by pyruvate kinase: MYVA_2717.

Histidine biosynthesis, PRPP => histidine (module M00026, complete in this genome)
1. 5-Phospho-alpha-D-ribose 1-diphosphate <=> 1-(5-Phospho-D-ribosyl)-ATP. 1-(5-Phospho-D-ribosyl)-ATP + Diphosphate <=> ATP + 5-Phospho-alpha-D-ribose 1-diphosphate (R01071, EC 2.4.2.17). Catalysed by ATP phosphoribosyltransferase: hisG (MYVA_3394).
2. 1-(5-Phospho-D-ribosyl)-ATP <=> Phosphoribosyl-AMP. 1-(5-Phospho-D-ribosyl)-ATP + H2O <=> Phosphoribosyl-AMP + Diphosphate (R04035, EC 3.6.1.31). Catalysed by phosphoribosyl-ATP pyrophosphohydrolase: hisE (MYVA_3395).
3. Phosphoribosyl-AMP <=> 5-(5-Phospho-D-ribosylaminoformimino)-1-(5-phosphoribosyl)-imidazole-4-carboxamide. Phosphoribosyl-AMP + H2O <=> 5-(5-Phospho-D-ribosylaminoformimino)-1-(5-phosphoribosyl)-imidazole-4-carboxamide (R04037, EC 3.5.4.19). Catalysed by phosphoribosyl-AMP cyclohydrolase: hisI (MYVA_2703).
4. 5-(5-Phospho-D-ribosylaminoformimino)-1-(5-phosphoribosyl)-imidazole-4-carboxamide <=> N-(5'-Phospho-D-1'-ribulosylformimino)-5-amino-1-(5''-phospho-D-ribosyl)-4-imidazolecarboxamide (R04640, EC 5.3.1.16). Catalysed by phosphoribosyl isomerase A: hisA (MYVA_2700).
5. N-(5'-Phospho-D-1'-ribulosylformimino)-5-amino-1-(5''-phospho-D-ribosyl)-4-imidazolecarboxamide <=> D-erythro-1-(Imidazol-4-yl)glycerol 3-phosphate. N-(5'-Phospho-D-1'-ribulosylformimino)-5-amino-1-(5''-phospho-D-ribosyl)-4-imidazolecarboxamide + L-Glutamine <=> D-erythro-1-(Imidazol-4-yl)glycerol 3-phosphate + 1-(5'-Phosphoribosyl)-5-amino-4-imidazolecarboxamide + L-Glutamate (R04558, EC 4.3.2.10). Catalysed by imidazole glycerol-phosphate synthase subunit HisF: MYVA_2702; imidazole glycerol-phosphate synthase subunit HisH: hisH (MYVA_2699).
6. D-erythro-1-(Imidazol-4-yl)glycerol 3-phosphate <=> 3-(Imidazol-4-yl)-2-oxopropyl phosphate. D-erythro-1-(Imidazol-4-yl)glycerol 3-phosphate <=> 3-(Imidazol-4-yl)-2-oxopropyl phosphate + H2O (R03457, EC 4.2.1.19). Catalysed by imidazoleglycerol-phosphate dehydratase: hisB (MYVA_2698).
7. 3-(Imidazol-4-yl)-2-oxopropyl phosphate <=> L-Histidinol phosphate. L-Histidinol phosphate + 2-Oxoglutarate <=> 3-(Imidazol-4-yl)-2-oxopropyl phosphate + L-Glutamate (R03243, EC 2.6.1.9). Catalysed by histidinol-phosphate aminotransferase: hisC1 (MYVA_2697), hisC (MYVA_5538).
8. L-Histidinol phosphate <=> L-Histidinol. L-Histidinol phosphate + H2O <=> L-Histidinol + Orthophosphate (R03013, EC 3.1.3.15). Catalysed by histidinol-phosphatase: MYVA_1744, imp (MYVA_3907).
9. L-Histidinol <=> L-Histidinal. L-Histidinol + NAD+ <=> L-Histidinal + NADH + H+ (R03012, EC 1.1.1.23). Catalysed by histidinol dehydrogenase: hisD (MYVA_2696).
10. L-Histidinal <=> L-Histidine. L-Histidinal + H2O + NAD+ <=> L-Histidine + NADH + H+ (R01163, EC 1.1.1.23). Catalysed by histidinol dehydrogenase: hisD.

Lysine biosynthesis, succinyl-DAP pathway, aspartate => lysine (module M00016, complete in this genome)
1. L-Aspartate <=> 4-Phospho-L-aspartate. ATP + L-Aspartate <=> ADP + 4-Phospho-L-aspartate (R00480, EC 2.7.2.4). Catalysed by aspartate kinase: MYVA_5386.
2. 4-Phospho-L-aspartate <=> L-Aspartate 4-semialdehyde. L-Aspartate 4-semialdehyde + Orthophosphate + NADP+ <=> 4-Phospho-L-aspartate + NADPH + H+ (R02291, EC 1.2.1.11). Catalysed by aspartate-semialdehyde dehydrogenase: MYVA_5385.
3. L-Aspartate 4-semialdehyde <=> (2S,4S)-4-Hydroxy-2,3,4,5-tetrahydrodipicolinate. L-Aspartate 4-semialdehyde + Pyruvate <=> (2S,4S)-4-Hydroxy-2,3,4,5-tetrahydrodipicolinate + H2O (R10147, EC 4.3.3.7). Catalysed by 4-hydroxy-tetrahydrodipicolinate synthase: MYVA_2261.
4. (2S,4S)-4-Hydroxy-2,3,4,5-tetrahydrodipicolinate <=> 2,3,4,5-Tetrahydrodipicolinate. 2,3,4,5-Tetrahydrodipicolinate + NAD+ + H2O <=> (2S,4S)-4-Hydroxy-2,3,4,5-tetrahydrodipicolinate + NADH + H+ (R04198, EC 1.17.1.8). Catalysed by 4-hydroxy-tetrahydrodipicolinate reductase: MYVA_2251, MYVA_3601. Alternatively: 2,3,4,5-Tetrahydrodipicolinate + NADP+ + H2O <=> (2S,4S)-4-Hydroxy-2,3,4,5-tetrahydrodipicolinate + NADPH + H+ (R04199, EC 1.17.1.8). Catalysed by 4-hydroxy-tetrahydrodipicolinate reductase: MYVA_2251, MYVA_3601.
5. 2,3,4,5-Tetrahydrodipicolinate <=> N-Succinyl-2-L-amino-6-oxoheptanedioate. Succinyl-CoA + 2,3,4,5-Tetrahydrodipicolinate + H2O <=> CoA + N-Succinyl-2-L-amino-6-oxoheptanedioate (R04365, EC 2.3.1.117). Catalysed by 2,3,4,5-tetrahydropyridine-2,6-dicarboxylate N-succinyltransferase: MYVA_4293.
6. N-Succinyl-2-L-amino-6-oxoheptanedioate <=> N-Succinyl-LL-2,6-diaminoheptanedioate. N-Succinyl-LL-2,6-diaminoheptanedioate + 2-Oxoglutarate <=> N-Succinyl-2-L-amino-6-oxoheptanedioate + L-Glutamate (R04475, EC 2.6.1.17). Catalysed by acetylornithine/N-succinyldiaminopimelate aminotransferase: argD (MYVA_2793); N-succinyldiaminopimelate aminotransferase: MYVA_4915.
7. N-Succinyl-LL-2,6-diaminoheptanedioate <=> LL-2,6-Diaminoheptanedioate. N-Succinyl-LL-2,6-diaminoheptanedioate + H2O <=> Succinate + LL-2,6-Diaminoheptanedioate (R02734, EC 3.5.1.18). Catalysed by succinyl-diaminopimelate desuccinylase: MYVA_4292.
8. LL-2,6-Diaminoheptanedioate <=> meso-2,6-Diaminoheptanedioate (R02735, EC 5.1.1.7). Catalysed by diaminopimelate epimerase: dapF (MYVA_2310).
9. meso-2,6-Diaminoheptanedioate <=> L-Lysine. meso-2,6-Diaminoheptanedioate <=> L-Lysine + CO2 (R00451, EC 4.1.1.20). Catalysed by diaminopimelate decarboxylase: MYVA_4164, MYVA_4871.

Cobalamin biosynthesis, cobyrinate a,c-diamide => cobalamin (module M00122, complete in this genome)
1. Cob(II)yrinate a,c diamide <=> Adenosyl cobyrinate a,c diamide. 2 ATP + 2 Cob(II)yrinate a,c diamide + [Reduced NADPH---hemoprotein reductase] <=> 2 Triphosphate + 2 Adenosyl cobyrinate a,c diamide + [Oxidized NADPH---hemoprotein reductase] (R12184, EC 2.5.1.17). Catalysed by cob(I)alamin adenosyltransferase: MYVA_4142; cob(I)alamin adenosyltransferase: cobO (MYVA_2211).
2. Adenosyl cobyrinate a,c diamide <=> Adenosyl cobyrinate hexaamide. Adenosyl cobyrinate a,c diamide + 4 L-Glutamine + 4 ATP + 4 H2O <=> Adenosyl cobyrinate hexaamide + 4 L-Glutamate + 4 Orthophosphate + 4 ADP (R05225, EC 6.3.5.10). Catalysed by adenosylcobyric acid synthase: cobQ1 (MYVA_0348).
3. Adenosyl cobyrinate hexaamide <=> Adenosyl cobinamide. ATP + Adenosyl cobyrinate hexaamide + (R)-1-Aminopropan-2-ol <=> ADP + Orthophosphate + Adenosyl cobinamide (R07302, EC 6.3.1.10). Catalysed by adenosylcobinamide-phosphate synthase: cobD (MYVA_3564).
4. Adenosyl cobinamide <=> Adenosyl cobinamide phosphate. Adenosyl cobinamide + ATP <=> Adenosyl cobinamide phosphate + ADP (R05221, EC 2.7.1.156). Catalysed by adenosylcobinamide kinase / adenosylcobinamide-phosphate guanylyltransferase: cobU (MYVA_0350). Alternatively: Adenosyl cobinamide + GTP <=> Adenosyl cobinamide phosphate + GDP (R06558, EC 2.7.1.156). Catalysed by adenosylcobinamide kinase / adenosylcobinamide-phosphate guanylyltransferase: cobU.
- Alternative to steps 3-4: Adenosyl cobyrinate hexaamide <=> Adenosyl cobinamide phosphate. Adenosyl cobyrinate hexaamide + D-1-Aminopropan-2-ol O-phosphate + ATP <=> Adenosyl cobinamide phosphate + ADP + Orthophosphate (R06529, EC 6.3.1.10). Catalysed by adenosylcobinamide-phosphate synthase: cobD.
5. Adenosyl cobinamide phosphate <=> Adenosine-GDP-cobinamide. Adenosyl cobinamide phosphate + GTP <=> Adenosine-GDP-cobinamide + Diphosphate (R05222, EC 2.7.7.62). Catalysed by adenosylcobinamide kinase / adenosylcobinamide-phosphate guanylyltransferase: cobU.
6. New starting compound: Dimethylbenzimidazole <=> N1-(5-Phospho-alpha-D-ribosyl)-5,6-dimethylbenzimidazole. Nicotinate D-ribonucleotide + Dimethylbenzimidazole <=> Nicotinate + N1-(5-Phospho-alpha-D-ribosyl)-5,6-dimethylbenzimidazole + H+ (R04148, EC 2.4.2.21). Catalysed by nicotinate-nucleotide--dimethylbenzimidazole phosphoribosyltransferase: cobT (MYVA_3519).
7. N1-(5-Phospho-alpha-D-ribosyl)-5,6-dimethylbenzimidazole <=> alpha-Ribazole. N1-(5-Phospho-alpha-D-ribosyl)-5,6-dimethylbenzimidazole + H2O <=> alpha-Ribazole + Orthophosphate (R04594, EC 3.1.3.73). Catalysed by ribonuclease H / adenosylcobalamin/alpha-ribazole phosphatase: MYVA_3558.
8. Adenosine-GDP-cobinamide + alpha-Ribazole <=> Cobamide coenzyme. Cobamide coenzyme + GMP <=> Adenosine-GDP-cobinamide + alpha-Ribazole (R05223, EC 2.7.8.26). Catalysed by adenosylcobinamide-GDP ribazoletransferase: cobS (MYVA_3520).

Leucine degradation, leucine => acetoacetate + acetyl-CoA (module M00036, complete in this genome)
1. L-Leucine <=> 4-Methyl-2-oxopentanoate. L-Leucine + 2-Oxoglutarate <=> 4-Methyl-2-oxopentanoate + L-Glutamate (R01090, EC 2.6.1.42). Catalysed by branched-chain amino acid aminotransferase: MYVA_3521.
2. 4-Methyl-2-oxopentanoate + Enzyme N6-(lipoyl)lysine => [Dihydrolipoyllysine-residue (2-methylpropanoyl)transferase] S-(3-methylbutanoyl)dihydrolipoyllysine. 4-Methyl-2-oxopentanoate + Thiamin diphosphate <=> 3-Methyl-1-hydroxybutyl-ThPP + CO2 (R07601, EC 1.2.4.4). Catalysed by 2-oxoisovalerate dehydrogenase E1 component subunit alpha: MYVA_3884; 2-oxoisovalerate dehydrogenase E1 component subunit beta: MYVA_3883; 2-oxoisovalerate dehydrogenase E1 component: MYVA_2369. Then: 3-Methyl-1-hydroxybutyl-ThPP + Enzyme N6-(lipoyl)lysine <=> [Dihydrolipoyllysine-residue (2-methylpropanoyl)transferase] S-(3-methylbutanoyl)dihydrolipoyllysine + Thiamin diphosphate (R07602, EC 1.2.4.4). Catalysed by 2-oxoisovalerate dehydrogenase E1 component subunit alpha: MYVA_3884; 2-oxoisovalerate dehydrogenase E1 component subunit beta: MYVA_3883; 2-oxoisovalerate dehydrogenase E1 component: MYVA_2369.
3. [Dihydrolipoyllysine-residue (2-methylpropanoyl)transferase] S-(3-methylbutanoyl)dihydrolipoyllysine <=> 3-Methylbutanoyl-CoA + Enzyme N6-(dihydrolipoyl)lysine. 3-Methylbutanoyl-CoA + Enzyme N6-(dihydrolipoyl)lysine <=> CoA + [Dihydrolipoyllysine-residue (2-methylpropanoyl)transferase] S-(3-methylbutanoyl)dihydrolipoyllysine (R04097, EC 2.3.1.168). Catalysed by 2-oxoisovalerate dehydrogenase E2 component (dihydrolipoyl transacylase): MYVA_3882.
4. Enzyme N6-(dihydrolipoyl)lysine <=> Enzyme N6-(lipoyl)lysine. Reaction R07618 (MYVA_0630), as in step 6 of module M00009.
5. From the product of step 3: 3-Methylbutanoyl-CoA <=> 3-Methylcrotonyl-CoA. 3-Methylbutanoyl-CoA + FAD <=> 3-Methylcrotonyl-CoA + FADH2 (R04095, EC 1.3.8.7). Catalysed by acyl-CoA dehydrogenase: MYVA_0111, fadE2, MYVA_1652, MYVA_1729, MYVA_1742, fadE25_2, MYVA_3722, MYVA_3750, MYVA_4002, MYVA_4007, MYVA_4012, MYVA_4666, MYVA_4995, MYVA_5645.
6. 3-Methylcrotonyl-CoA <=> 3-Methylglutaconyl-CoA. ATP + 3-Methylcrotonyl-CoA + HCO3- <=> ADP + Orthophosphate + 3-Methylglutaconyl-CoA (R04138, EC 6.4.1.4). Catalysed by 3-methylcrotonyl-CoA carboxylase alpha subunit: MYVA_3889; 3-methylcrotonyl-CoA carboxylase beta subunit: MYVA_3890.
7. 3-Methylglutaconyl-CoA <=> (S)-3-Hydroxy-3-methylglutaryl-CoA. (S)-3-Hydroxy-3-methylglutaryl-CoA <=> 3-Methylglutaconyl-CoA + H2O (R02085, EC 4.2.1.18). Catalysed by methylglutaconyl-CoA hydratase: MYVA_3085.
8. (S)-3-Hydroxy-3-methylglutaryl-CoA <=> Acetoacetate. (S)-3-Hydroxy-3-methylglutaryl-CoA <=> Acetyl-CoA + Acetoacetate (R01360, EC 4.1.3.4). Catalysed by hydroxymethylglutaryl-CoA lyase: MYVA_1731.

Gluconeogenesis, oxaloacetate => fructose-6P (module M00003, complete in this genome)
1. Oxaloacetate <=> Phosphoenolpyruvate. GTP + Oxaloacetate <=> GDP + Phosphoenolpyruvate + CO2 (R00431, EC 4.1.1.32). Catalysed by phosphoenolpyruvate carboxykinase (GTP): MYVA_0210. Alternatively: ITP + Oxaloacetate <=> IDP + Phosphoenolpyruvate + CO2 (R00726, EC 4.1.1.32). Catalysed by phosphoenolpyruvate carboxykinase (GTP): MYVA_0210.
2. Phosphoenolpyruvate <=> 2-Phospho-D-glycerate. Reaction R00658 (eno), as in step 9 of module M00001.
3. 2-Phospho-D-glycerate <=> 3-Phospho-D-glycerate. Reaction R01518 (MYVA_0660, gpm), as in step 8 of module M00001.
4. 3-Phospho-D-glycerate <=> 3-Phospho-D-glyceroyl phosphate. Reaction R01512 (pgk), as in step 7 of module M00001.
5. 3-Phospho-D-glyceroyl phosphate <=> D-Glyceraldehyde 3-phosphate. Reaction R01061 (gap), as in step 6 of module M00001.
6. D-Glyceraldehyde 3-phosphate <=> Glycerone phosphate. Reaction R01015 (tpiA), as in step 5 of module M00001.
7. Glycerone phosphate + D-Glyceraldehyde 3-phosphate <=> D-Fructose 1,6-bisphosphate. Reaction R01068 (MYVA_2767, fbaA), as in step 4 of module M00001.
8. D-Fructose 1,6-bisphosphate <=> D-Fructose 6-phosphate. D-Fructose 1,6-bisphosphate + H2O <=> D-Fructose 6-phosphate + Orthophosphate (R00762, EC 3.1.3.11). Catalysed by fructose-1,6-bisphosphatase II: glpX (MYVA_4476).

C5 isoprenoid biosynthesis, non-mevalonate pathway (module M00096, complete in this genome)
1. D-Glyceraldehyde 3-phosphate + Pyruvate <=> 1-Deoxy-D-xylulose 5-phosphate. Pyruvate + D-Glyceraldehyde 3-phosphate <=> 1-Deoxy-D-xylulose 5-phosphate + CO2 (R05636, EC 2.2.1.7). Catalysed by 1-deoxy-D-xylulose-5-phosphate synthase: MYVA_2352.
2. 1-Deoxy-D-xylulose 5-phosphate <=> 2-C-Methyl-D-erythritol 4-phosphate. 2-C-Methyl-D-erythritol 4-phosphate + NADP+ <=> 1-Deoxy-D-xylulose 5-phosphate + NADPH + H+ (R05688, EC 1.1.1.267). Catalysed by 1-deoxy-D-xylulose-5-phosphate reductoisomerase: MYVA_2180.
3. 2-C-Methyl-D-erythritol 4-phosphate <=> 4-(Cytidine 5'-diphospho)-2-C-methyl-D-erythritol. 2-C-Methyl-D-erythritol 4-phosphate + CTP <=> 4-(Cytidine 5'-diphospho)-2-C-methyl-D-erythritol + Diphosphate (R05633, EC 2.7.7.60). Catalysed by 2-C-methyl-D-erythritol 4-phosphate cytidylyltransferase: ispD (MYVA_3923), MYVA_3924.
4. 4-(Cytidine 5'-diphospho)-2-C-methyl-D-erythritol <=> 2-Phospho-4-(cytidine 5'-diphospho)-2-C-methyl-D-erythritol. 4-(Cytidine 5'-diphospho)-2-C-methyl-D-erythritol + ATP <=> 2-Phospho-4-(cytidine 5'-diphospho)-2-C-methyl-D-erythritol + ADP (R05634, EC 2.7.1.148). Catalysed by 4-diphosphocytidyl-2-C-methyl-D-erythritol kinase: ispE (MYVA_4620).
5. 2-Phospho-4-(cytidine 5'-diphospho)-2-C-methyl-D-erythritol <=> 2-C-Methyl-D-erythritol 2,4-cyclodiphosphate. 2-Phospho-4-(cytidine 5'-diphospho)-2-C-methyl-D-erythritol <=> 2-C-Methyl-D-erythritol 2,4-cyclodiphosphate + CMP (R05637, EC 4.6.1.12). Catalysed by 2-C-methyl-D-erythritol 2,4-cyclodiphosphate synthase: ispF (MYVA_5235).
6. 2-C-Methyl-D-erythritol 2,4-cyclodiphosphate <=> 1-Hydroxy-2-methyl-2-butenyl 4-diphosphate. 2-C-Methyl-D-erythritol 2,4-cyclodiphosphate + 2 Reduced ferredoxin <=> 1-Hydroxy-2-methyl-2-butenyl 4-diphosphate + H2O + 2 Oxidized ferredoxin (R08689, EC 1.17.7.1). Catalysed by (E)-4-hydroxy-3-methylbut-2-enyl-diphosphate synthase: ispG (MYVA_2182). Alternatively: 1-Hydroxy-2-methyl-2-butenyl 4-diphosphate + H2O + Oxidized flavodoxin <=> 2-C-Methyl-D-erythritol 2,4-cyclodiphosphate + Reduced flavodoxin (R10859, EC 1.17.7.3). Catalysed by (E)-4-hydroxy-3-methylbut-2-enyl-diphosphate synthase: ispG.
7. 1-Hydroxy-2-methyl-2-butenyl 4-diphosphate <=> Isopentenyl diphosphate. 1-Hydroxy-2-methyl-2-butenyl 4-diphosphate + 2 Reduced ferredoxin + 2 H+ <=> Isopentenyl diphosphate + 2 Oxidized ferredoxin + H2O (R05884, EC 1.17.7.4). Catalysed by 4-hydroxy-3-methylbut-2-en-1-yl diphosphate reductase: MYVA_4440.
8. Isopentenyl diphosphate <=> Dimethylallyl diphosphate (R01123, EC 5.3.3.2). Catalysed by isopentenyl-diphosphate Delta-isomerase: idiA (MYVA_1337), idi2 (MYVA_2060).

Heme biosynthesis, bacteria, glutamyl-tRNA => coproporphyrin III => heme (module M00926, complete in this genome)
1. L-Glutamyl-tRNA(Glu) <=> (S)-4-Amino-5-oxopentanoate. L-Glutamyl-tRNA(Glu) + NADPH + H+ <=> (S)-4-Amino-5-oxopentanoate + tRNA(Glu) + NADP+ (R04109, EC 1.2.1.70). Catalysed by glutamyl-tRNA reductase: hemA (MYVA_0687).
2. (S)-4-Amino-5-oxopentanoate <=> 5-Aminolevulinate. 5-Aminolevulinate <=> (S)-4-Amino-5-oxopentanoate (R02272, EC 5.4.3.8). Catalysed by glutamate-1-semialdehyde 2,1-aminomutase: MYVA_0674, hemL (MYVA_0705).
3. 5-Aminolevulinate <=> Porphobilinogen. 2 5-Aminolevulinate <=> Porphobilinogen + 2 H2O (R00036, EC 4.2.1.24). Catalysed by porphobilinogen synthase: MYVA_0690.
4. Porphobilinogen <=> Hydroxymethylbilane. 4 Porphobilinogen + H2O <=> Hydroxymethylbilane + 4 Ammonia (R00084, EC 2.5.1.61). Catalysed by hydroxymethylbilane synthase: hemC (MYVA_0688).
5. Hydroxymethylbilane <=> Uroporphyrinogen III. Hydroxymethylbilane <=> Uroporphyrinogen III + H2O (R03165, EC 4.2.1.75). Catalysed by uroporphyrinogen-III synthase: MYVA_0295; uroporphyrinogen III methyltransferase / synthase: MYVA_0689.
6. Uroporphyrinogen III <=> Coproporphyrinogen III. Uroporphyrinogen III <=> Coproporphyrinogen III + 4 CO2 (R03197, EC 4.1.1.37). Catalysed by uroporphyrinogen decarboxylase: hemE (MYVA_2374).
7. Coproporphyrinogen III <=> Coproporphyrin III. Coproporphyrinogen III + 3 Oxygen <=> Coproporphyrin III + 3 Hydrogen peroxide (R04178, EC 1.3.3.15). Catalysed by protoporphyrinogen/coproporphyrinogen III oxidase: hemG (MYVA_2375).
8. Coproporphyrin III <=> Fe-coproporphyrin III. Fe-coproporphyrin III + 2 H+ <=> Coproporphyrin III + Fe2+ (R11329, EC 4.99.1.9). Catalysed by protoporphyrin/coproporphyrin ferrochelatase: hemH (MYVA_2653).
9. Fe-coproporphyrin III <=> Heme. Fe-coproporphyrin III + 2 Hydrogen peroxide <=> Heme + 2 CO2 + 4 H2O (R11522, EC 1.3.98.5). Catalysed by hydrogen peroxide-dependent heme synthase: MYVA_2376.

Deoxyribonucleotide biosynthesis, ADP/GDP/CDP/UDP => dATP/dGTP/dCTP/dUTP (module M00053, complete in this genome)
1. ADP <=> dADP. dADP + Thioredoxin disulfide + H2O <=> Thioredoxin + ADP (R02017, EC 1.17.4.1). Catalysed by ribonucleoside-diphosphate reductase alpha chain: MYVA_1940; ribonucleoside-diphosphate reductase beta chain: nrdF (MYVA_1959), MYVA_3384.
2. dADP <=> dATP. ATP + dADP <=> ADP + dATP (R01137, EC 2.7.4.6). Catalysed by nucleoside-diphosphate kinase: ndk (MYVA_3778).
3. New starting compound: GDP <=> dGDP. dGDP + Thioredoxin disulfide + H2O <=> GDP + Thioredoxin (R02019, EC 1.17.4.1). Catalysed by ribonucleoside-diphosphate reductase alpha chain: MYVA_1940; ribonucleoside-diphosphate reductase beta chain: nrdF, MYVA_3384.
4. dGDP <=> dGTP. ATP + dGDP <=> ADP + dGTP (R01857, EC 2.7.4.6). Catalysed by nucleoside-diphosphate kinase: ndk.
5. New starting compound: CDP <=> dCDP. dCDP + Thioredoxin disulfide + H2O <=> Thioredoxin + CDP (R02024, EC 1.17.4.1). Catalysed by ribonucleoside-diphosphate reductase alpha chain: MYVA_1940; ribonucleoside-diphosphate reductase beta chain: nrdF, MYVA_3384.
6. dCDP <=> dCTP. ATP + dCDP <=> ADP + dCTP (R02326, EC 2.7.4.6). Catalysed by nucleoside-diphosphate kinase: ndk.
7. New starting compound: UDP <=> dUDP. dUDP + Thioredoxin disulfide + H2O <=> Thioredoxin + UDP (R02018, EC 1.17.4.1). Catalysed by ribonucleoside-diphosphate reductase alpha chain: MYVA_1940; ribonucleoside-diphosphate reductase beta chain: nrdF, MYVA_3384.
8. dUDP <=> dUTP. ATP + dUDP <=> ADP + dUTP (R02331, EC 2.7.4.6). Catalysed by nucleoside-diphosphate kinase: ndk.

Siroheme biosynthesis, glutamyl-tRNA => siroheme (module M00846, complete in this genome)
1. L-Glutamyl-tRNA(Glu) <=> (S)-4-Amino-5-oxopentanoate. Reaction R04109 (hemA), as in step 1 of module M00926.
2. (S)-4-Amino-5-oxopentanoate <=> 5-Aminolevulinate. Reaction R02272 (MYVA_0674, hemL), as in step 2 of module M00926.
3. 5-Aminolevulinate <=> Porphobilinogen. Reaction R00036 (MYVA_0690), as in step 3 of module M00926.
4. Porphobilinogen <=> Hydroxymethylbilane. Reaction R00084 (hemC), as in step 4 of module M00926.
5. Hydroxymethylbilane <=> Uroporphyrinogen III. Reaction R03165 (MYVA_0295, MYVA_0689), as in step 5 of module M00926.
6. Uroporphyrinogen III <=> Precorrin 2. 2 S-Adenosyl-L-methionine + Uroporphyrinogen III <=> 2 S-Adenosyl-L-homocysteine + Precorrin 2 (R03194, EC 2.1.1.107). Catalysed by uroporphyrin-III C-methyltransferase / precorrin-2 dehydrogenase / sirohydrochlorin ferrochelatase: MYVA_2213; uroporphyrinogen III methyltransferase / synthase: MYVA_0689.
7. Precorrin 2 <=> Sirohydrochlorin. Precorrin 2 + NAD+ <=> Sirohydrochlorin + NADH + H+ (R03947, EC 1.3.1.76). Catalysed by uroporphyrin-III C-methyltransferase / precorrin-2 dehydrogenase / sirohydrochlorin ferrochelatase: MYVA_2213.
8. Sirohydrochlorin <=> Siroheme. Siroheme + 2 H+ <=> Fe2+ + Sirohydrochlorin (R02864, EC 4.99.1.4). Catalysed by uroporphyrin-III C-methyltransferase / precorrin-2 dehydrogenase / sirohydrochlorin ferrochelatase: MYVA_2213.

Shikimate pathway, phosphoenolpyruvate + erythrose-4P => chorismate (module M00022, complete in this genome)
1. Phosphoenolpyruvate + D-Erythrose 4-phosphate <=> 2-Dehydro-3-deoxy-D-arabino-heptonate 7-phosphate. Phosphoenolpyruvate + D-Erythrose 4-phosphate + H2O <=> 2-Dehydro-3-deoxy-D-arabino-heptonate 7-phosphate + Orthophosphate (R01826, EC 2.5.1.54). Catalysed by 3-deoxy-7-phosphoheptulonate synthase: MYVA_1253, MYVA_3487.
2. 2-Dehydro-3-deoxy-D-arabino-heptonate 7-phosphate <=> 3-Dehydroquinate. 2-Dehydro-3-deoxy-D-arabino-heptonate 7-phosphate <=> 3-Dehydroquinate + Orthophosphate (R03083, EC 4.2.3.4). Catalysed by 3-dehydroquinate synthase: aroB (MYVA_2553).
3. 3-Dehydroquinate <=> 3-Dehydroshikimate. 3-Dehydroquinate <=> 3-Dehydroshikimate + H2O (R03084, EC 4.2.1.10). Catalysed by 3-dehydroquinate dehydratase II: aroQ (MYVA_1535).
4. 3-Dehydroshikimate <=> Shikimate. Shikimate + NADP+ <=> 3-Dehydroshikimate + NADPH + H+ (R02413, EC 1.1.1.25). Catalysed by shikimate dehydrogenase: MYVA_4639.
5. Shikimate <=> Shikimate 3-phosphate. ATP + Shikimate <=> ADP + Shikimate 3-phosphate (R02412, EC 2.7.1.71). Catalysed by shikimate kinase: aroK1 (MYVA_2552).
6. Shikimate 3-phosphate <=> 5-O-(1-Carboxyvinyl)-3-phosphoshikimate. Phosphoenolpyruvate + Shikimate 3-phosphate <=> Orthophosphate + 5-O-(1-Carboxyvinyl)-3-phosphoshikimate (R03460, EC 2.5.1.19). Catalysed by 3-phosphoshikimate 1-carboxyvinyltransferase: aroA1 (MYVA_1512), aroA2 (MYVA_5928).
7. 5-O-(1-Carboxyvinyl)-3-phosphoshikimate <=> Chorismate. 5-O-(1-Carboxyvinyl)-3-phosphoshikimate <=> Chorismate + Orthophosphate (R01714, EC 4.2.3.5). Catalysed by chorismate synthase: aroC (MYVA_2551).
